# Cardiolipin Biosynthesis CL(15:0/a-15:0/i-15:0/i-15:0) (SMP0663027)

Organism: Rattus norvegicus
Category: Metabolite Pathway / Metabolic
Propagated by homology from SMP0222515

## Summary
Cardiolipin (CL) is an important component of the inner mitochondrial membrane where it constitutes about 20% of the total lipid composition. It is essential for the optimal function of numerous enzymes that are involved in mitochondrial energy metabolism (Wikipedia). Cardiolipin biosynthesis occurs mainly in the mitochondria, but there also exists an alternative synthesis route for CDP-diacylglycerol that takes place in the endoplasmic reticulum. This second route may supplement this pathway. All membrane-localized enzymes are coloured dark green in the image. First, dihydroxyacetone phosphate (or glycerone phosphate) from glycolysis is used by the cytosolic enzyme glycerol-3-phosphate dehydrogenase [NAD(+)] to synthesize sn-glycerol 3-phosphate. Second, the mitochondrial outer membrane enzyme glycerol-3-phosphate acyltransferase esterifies an acyl-group to the sn-1 position of sn-glycerol 3-phosphate to form 1-acyl-sn-glycerol 3-phosphate (lysophosphatidic acid or LPA). Third, the enzyme 1-acyl-sn-glycerol-3-phosphate acyltransferase converts LPA into phosphatidic acid (PA or 1,2-diacyl-sn-glycerol 3-phosphate) by esterifying an acyl-group to the sn-2 position of the glycerol backbone. PA is then transferred to the inner mitochondrial membrane to continue cardiolipin synthesis. Fourth, magnesium-dependent phosphatidate cytidylyltransferase catalyzes the conversion of PA into CDP-diacylglycerol. Fifth, CDP-diacylglycerol--glycerol-3-phosphate 3-phosphatidyltransferase synthesizes phosphatidylglycerophosphate (PGP). Sixth, phosphatidylglycerophosphatase and protein-tyrosine phosphatase dephosphorylates PGP to form phosphatidylglycerol (PG). Last, cardiolipin synthase catalyzes the synthesis of cardiolipin by transferring a phosphatidyl group from a second CDP-diacylglycerol to PG. It requires a divalent metal cation cofactor.

## References
PMID 15057822, PMID 22673903, PMID 15489334, PMID 15632090